Lysine degradation in an organism or community that the file does not name
Subsystem of cmtKEGG (sysbiomics/Cordyceps_militaris-GEM), a genome-scale metabolic model of an organism or community that the file does not name. It holds 15 reactions and 30 genes.

reaction | equation | compartment | EC | gene rule | PMID
Acetyl-CoA:acetyl-CoA C-acetyltransferase | 2 Acetyl-CoA <-> CoA + Acetoacetyl-CoA | system | 2.3.1.9 | CCM_05367 or CCM_07659 | -
N6-(L-1,3-Dicarboxypropyl)-L-lysine:NAD+ oxidoreductase (L-lysine-forming) | H2O + NAD+ + N6-(L-1,3-Dicarboxypropyl)-L-lysine <-> NADH + 2-Oxoglutarate + L-Lysine + H+ | system | 1.5.1.7 | CCM_03749 or CCM_04910 | -
L-2-aminoadipate:2-oxoglutarate aminotransferase | 2-Oxoglutarate + L-2-Aminoadipate <-> L-Glutamate + 2-Oxoadipate | system | 2.6.1.39 | CCM_05868 or CCM_06988 | -
N6-(L-1,3-Dicarboxypropyl)-L-lysine:NADP+ oxidoreductase | H2O + NADP+ + N6-(L-1,3-Dicarboxypropyl)-L-lysine <-> NADPH + L-Glutamate + H+ + L-2-Aminoadipate 6-semialdehyde | system | 1.5.1.10 | CCM_00396 | -
2-Oxoadipate:lipoamde 2-oxidoreductase(decarboxylating and acceptor-succinylating) | 2-Oxoadipate + Enzyme N6-(lipoyl)lysine <-> CO2 + [Dihydrolipoyllysine-residue succinyltransferase] S-glutaryldihydrolipoyllysine | system | 1.2.4.2 | CCM_07430 | -
Glutaryl-CoA:dihydrolipoamide S-succinyltransferase | Glutaryl-CoA + Enzyme N6-(dihydrolipoyl)lysine <-> CoA + [Dihydrolipoyllysine-residue succinyltransferase] S-glutaryldihydrolipoyllysine | system | 2.3.1.61 | CCM_01205 | -
N6,N6,N6-Trimethyl-L-lysine,2-oxoglutarate:oxygen oxidoreductase (3-hydroxylating) | Oxygen + 2-Oxoglutarate + N6,N6,N6-Trimethyl-L-lysine -> CO2 + Succinate + 3-Hydroxy-N6,N6,N6-trimethyl-L-lysine | system | 1.14.11.8 | CCM_07727 | -
L-Pipecolate:oxygen 1,6-oxidoreductase | Oxygen + L-Pipecolate <-> Hydrogen peroxide + (S)-2,3,4,5-Tetrahydropyridine-2-carboxylate | system | 1.5.3.7 | CCM_00374 or CCM_04511 or CCM_04603 or CCM_04974 or CCM_05950 or CCM_09198 | -
glutarate-semialdehyde:NAD+ oxidoreductase | H2O + NAD+ + 5-Oxopentanoate <-> NADH + H+ + Glutarate | system | 1.2.1.20 | CCM_01801 or CCM_05410 | -
glutaryl-CoA:electron-transfer flavoprotein 2,3-oxidoreductase (decarboxylating) | Glutaryl-CoA + Electron-transferring flavoprotein <-> CO2 + Crotonoyl-CoA + Reduced electron-transferring flavoprotein | system | 1.3.8.6 | CCM_01359 | -
(S)-3-hydroxybutanoyl-CoA hydro-lyase | (S)-3-Hydroxybutanoyl-CoA <-> H2O + Crotonoyl-CoA | system | 4.2.1.17 | CCM_01474 or CCM_01647 | -
4-Trimethylammoniobutanal:NAD+ 1-oxidoreductase; | H2O + NAD+ + 4-Trimethylammoniobutanal -> NADH + H+ + 4-Trimethylammoniobutanoate | system | 1.2.1.3, 1.2.1.47 | CCM_05126 or CCM_08475 | -
rxn06515 | S-Adenosyl-L-methionine + Protein lysine -> S-Adenosyl-L-homocysteine + Protein N6-methyl-L-lysine | system | 2.1.1.43, 2.1.1.59, 2.1.1.60 | CCM_06493 or CCM_00746 or CCM_03919 or CCM_07296 or CCM_06781 or CCM_08113 or CCM_09043 | -
S-adenosyl-L-methionine:cytochrome-c-L-lysine N6-methyltransferase | S-Adenosyl-L-methionine + Protein N6-methyl-L-lysine -> S-Adenosyl-L-homocysteine + Protein N6,N6-dimethyl-L-lysine | system | 2.1.1.43, 2.1.1.59, 2.1.1.60 | CCM_06493 or CCM_00746 or CCM_03919 or CCM_07296 or CCM_06781 or CCM_08113 or CCM_09043 | -
S-adenosyl-L-methionine:cytochrome-c-L-lysine N6-methyltransferase | S-Adenosyl-L-methionine + Protein N6,N6-dimethyl-L-lysine -> S-Adenosyl-L-homocysteine + Protein N6,N6,N6-trimethyl-L-lysine | system | 2.1.1.43, 2.1.1.59, 2.1.1.60 | CCM_06493 or CCM_00746 or CCM_03919 or CCM_07296 or CCM_06781 or CCM_08113 or CCM_09043 | -

Genes: CCM_05367, CCM_07659, CCM_03749, CCM_04910, CCM_05868, CCM_06988, CCM_07430, CCM_00374, CCM_04511, CCM_04603, CCM_04974, CCM_05950, CCM_09198, CCM_00396, CCM_01801, CCM_05410, CCM_01359, CCM_01205, CCM_01474, CCM_01647, CCM_05126, CCM_08475, CCM_07727, CCM_06493, CCM_00746, CCM_03919, CCM_07296, CCM_06781, CCM_08113, CCM_09043